One subsystem of Path2Models BMID000000141451, a genome-scale metabolic model of Bradyrhizobium japonicum USDA 6: 25 reactions and 60 genes.
The model assigns no subsystems; reactions are grouped by the KEGG pathway of their KEGG reaction, so a group may be only a fragment of its pathway. Arrows are two-way because the pipeline did not curate directions.

reaction | equation | compartment | EC | gene rule | PMID
Butanoyl-CoA:oxygen 2-oxidoreductase | H(+) + crotonoyl-CoA(4-) + FADH2 <-> H(+) + butanoyl-CoA + FAD | intracellular | 1.3.3.6, 1.3.8.1, 1.3.8.7, 1.3.99.-, 1.3.99.2, 1.3.99.3 | BJ6T_74110 | -
Butanoyl-CoA:acetate CoA-transferase | acetyl-CoA(4-) + butyrate <-> butanoyl-CoA + acetate | intracellular | 2.8.3.8 | BJ6T_51560 | -
Butanoyl-CoA:(acceptor) 2,3-oxidoreductase | H(+) + NADH(2-) + crotonoyl-CoA(4-) <-> butanoyl-CoA + NAD(+) | intracellular | 1.3.1.44, 1.3.8.1, 1.3.99.2 | BJ6T_74110 | -
Butanoate:CoA ligase (AMP-forming) | diphosphate(3-) + AMP + butanoyl-CoA <-> CoA + ATP + butyrate | intracellular | 6.2.1.2, 6.2.1.30 | BJ6T_51560 | -
(S)-3-Hydroxybutanoyl-CoA:NAD+ oxidoreductase | H(+) + NADH(2-) + acetoacetyl-CoA(4-) <-> (S)-3-hydroxybutanoyl-CoA(4-) + NAD(+) | intracellular | 1.1.1.157, 1.1.1.211, 1.1.1.35 | BJ6T_74090 or BJ6T_84430 or BJ6T_87130 or BJ6T_14820 or BJ6T_34780 or BJ6T_36220 | -
(S)-3-Hydroxybutanoyl-CoA hydro-lyase | H2O + crotonoyl-CoA(4-) <-> (S)-3-hydroxybutanoyl-CoA(4-) | intracellular | 4.2.1.-, 4.2.1.116, 4.2.1.17, 4.2.1.55 | BJ6T_21180 or BJ6T_58800 or BJ6T_67310 or BJ6T_74090 or BJ6T_87130 | -
(S)-3-Hydroxybutanoyl-CoA 3-epimerase | (R)-3-hydroxybutanoyl-CoA(4-) <-> (S)-3-hydroxybutanoyl-CoA(4-) | intracellular | 5.1.2.3 | BJ6T_74090 or BJ6T_87130 | -
(S)-3-Hydroxybutanoyl-CoA:NADP+ oxidoreductase | H(+) + acetoacetyl-CoA(4-) + NADPH <-> (S)-3-hydroxybutanoyl-CoA(4-) + NADP(+) | intracellular | 1.1.1.157, 1.1.1.35 | BJ6T_14820 or BJ6T_34780 or BJ6T_36220 or BJ6T_74090 or BJ6T_84430 or BJ6T_87130 | -
Succinate-semialdehyde:NADP+ oxidoreductase | 2 H(+) + succinate(2-) + NADPH <-> 4-oxobutanoate + H2O + NADP(+) | intracellular | 1.2.1.16, 1.2.1.79 | BJ6T_08130 or BJ6T_41090 or BJ6T_60920 or BJ6T_64680 | -
(R)-3-Hydroxybutanoyl-CoA:NADP+ oxidoreductase | H(+) + acetoacetyl-CoA(4-) + NADPH <-> (R)-3-hydroxybutanoyl-CoA(4-) + NADP(+) | intracellular | 1.1.1.36 | BJ6T_02440 | -
R04254 | CoA + poly(3-hydroxybutyrate) <-> (R)-3-hydroxybutanoyl-CoA(4-) | intracellular | 2.3.1.- | BJ6T_15850 or BJ6T_54510 or BJ6T_68810 | -
Succinate-semialdehyde:NAD+ oxidoreductase | 2 H(+) + NADH(2-) + succinate(2-) <-> 4-oxobutanoate + H2O + NAD(+) | intracellular | 1.2.1.16, 1.2.1.24 | BJ6T_08130 or BJ6T_41090 or BJ6T_60920 or BJ6T_64680 | -
(R)-3-Hydroxybutanoate:NAD+ oxidoreductase | (R)-3-hydroxybutanoate + NAD(+) <-> H(+) + NADH(2-) + acetoacetate | intracellular | 1.1.1.30 | BJ6T_62620 or BJ6T_64090 or BJ6T_83570 | -
(S)-3-hydroxy-3-methylglutaryl-CoA acetoacetate-lyase (acetyl-CoA-forming) | acetoacetate + acetyl-CoA(4-) <-> (3S)-3-hydroxy-3-methylglutaryl-CoA(5-) | intracellular | 4.1.3.4 | BJ6T_49930 or BJ6T_53650 or BJ6T_71570 | -
succinyl-CoA:acetoacetate CoA-transferase | acetoacetate + succinyl-CoA(5-) <-> acetoacetyl-CoA(4-) + succinate(2-) | intracellular | 2.8.3.5 | BJ6T_23220 or BJ6T_23230 | -
Acetyl-CoA:acetyl-CoA C-acetyltransferase | CoA + acetoacetyl-CoA(4-) <-> 2 acetyl-CoA(4-) | intracellular | 2.3.1.16, 2.3.1.9 | BJ6T_02450 or BJ6T_15350 or BJ6T_19080 or BJ6T_35290 or BJ6T_44530 or BJ6T_58870 or BJ6T_59120 or BJ6T_68310 or BJ6T_74100 or BJ6T_84410 or BJ6T_87120 | -
Acetyl-CoA:formate C-acetyltransferase | CoA + pyruvate <-> acetyl-CoA(4-) + formate | intracellular | 1.97.1.4, 2.3.1.54 | BJ6T_04180 or BJ6T_49280 or BJ6T_49290 or BJ6T_49320 or BJ6T_49340 or BJ6T_69470 | -
pyruvate:ferredoxin 2-oxidoreductase (CoA-acetylating) | H(+) + CO(2) + reduced ferredoxin + acetyl-CoA(4-) <-> CoA + oxidized ferredoxin + pyruvate | intracellular | 1.2.7.-, 1.2.7.1 | BJ6T_04180 or BJ6T_49280 or BJ6T_49290 or BJ6T_49320 or BJ6T_49340 or BJ6T_69470 | -
4-aminobutyrate transaminase (pyruvate dependent) | 4-oxobutanoate + L-alanine zwitterion <-> 4-aminobutanoate + pyruvate | intracellular | 2.6.1.-, 2.6.1.96 | BJ6T_56750 | -
4-aminobutanoate:2-oxoglutarate aminotransferase | 4-oxobutanoate + L-glutamate <-> 4-aminobutanoate + 2-oxoglutarate | intracellular | 2.6.1.19 | BJ6T_56750 | -
pyruvate:pyruvate acetaldehydetransferase (decarboxylating) | H(+) + 2 pyruvate <-> CO(2) + 2-acetyllactate | intracellular | 2.2.1.6, 4.1.3.18 | BJ6T_21610 or BJ6T_25960 or BJ6T_29310 or BJ6T_29330 or BJ6T_57960 or BJ6T_66540 or BJ6T_68000 | -
(R)-Malate:NAD+ oxidoreductase (decarboxylating) | (R)-malate(2-) + NAD(+) <-> NADH(2-) + CO(2) + pyruvate | intracellular | 1.1.1.83 | BJ6T_28580 or BJ6T_68500 | -
Acetoacetate:CoA ligase (AMP-forming) | diphosphate(3-) + acetoacetyl-CoA(4-) + AMP <-> CoA + acetoacetate + ATP | intracellular | 6.2.1.16 | BJ6T_50610 | -
Succinate:ubiquinone oxidoreductase | succinate(2-) + Ubiquinone <-> Ubiquinol + fumarate(2-) | intracellular | 1.3.5.1 | BJ6T_04820 or BJ6T_04830 or BJ6T_04840 or BJ6T_04850 | -
Maleate cis-trans-isomerase | fumarate(2-) <-> maleate(2-) | intracellular | 5.2.1.1 | BJ6T_64700 | -

Subsystem: Butanoate metabolism